2126740.109 (emmamglass/ProbioticsAndWomensHealth): Phenylalanine metabolism
Organism: Clostridium fessum
12 reactions and 18 genes.
The model file names no subsystems; reactions are grouped by the subsystem or pathway that their identifiers have in BiGG, VMH, KEGG or MetaCyc, so a group may be only a fragment of its pathway.
Gene identifiers with a prefix, such as ful:C4N20_11785, appear to be sequence matches in KEGG and can belong to other species.

1. 3-Hydroxyadipyl-Coa Dehydrogenase, EC 1.1.1.157, 1.1.1.35
   (3S)-3-Hydroxyadipyl-CoA + NAD <-> 3-Oxoadipyl-CoA + NADH + H+  (cytosol)
   Genes: ful:C4N20_11785

2. Succinyl-CoA:acetyl-CoA C-acyltransferase, EC 2.3.1.-, 2.3.1.16, 2.3.1.174
   Acetyl-CoA + Succinyl-CoA <-> 3-Oxoadipyl-CoA + CoA  (cytosol)

3. Phenylpropanoate:NAD+ delta2-oxidoreductase, EC 1.3.1.31
   (E)-Cinnamate + NADH + H+ <-> Phenylpropanoate + NAD  (cytosol)
   Genes: tep:TepRe1_1798

4. 4-Hydroxy-2-Oxopentanoate Pyruvate-Lyase (Acetaldehyde-Forming), EC 4.1.3.39
   Pyruvate + Acetaldehyde <-> 4-Hydroxy-2-oxovalerate  (cytosol)
   Genes: cso:CLS_02690

5. Caffeoyl-CoA O-methyltransferase, EC 2.1.1.104
   Caffeoyl-CoA + S-Adenosyl-L-methionine <-> Feruloyl-CoA + S-Adenosyl-homocysteine + H+  (cytosol)
   Genes: bce:BC4378

6. N-Benzoylglycine amidohydrolase, EC 3.5.1.32
   Hippurate + H2O <-> Glycine + Benzoate  (cytosol)
   Genes: vap:Vapar_5224

7. R09840, EC 3.1.2.-
   Phenylacetyl-CoA + H2O -> 2-phenylacetate + CoA + H+  (cytosol)
   Genes: htu:Htur_4159 or bprm:CL3_31270

8. Phenylalanine Transaminase, EC 2.6.1.1, 2.6.1.5, 2.6.1.57
   L-Glutamate + Phenylpyruvate <-> 2-Oxoglutarate + L-Phenylalanine  (cytosol)
   Genes: cso:CLS_03340 or obj:EIO64_06440 or mdv:C5Q96_00430 or phar:NCTC13077_00461

9. D-Phenylalanine:2-oxoglutarate aminotransferase, EC 2.6.1.21
   D-Phenylalanine + 2-Oxoglutarate <-> Phenylpyruvate + D-Glutamate  (cytosol)
   Genes: lsi:HN6_01394

10. L-phenylalanine:oxygen oxidoreductase (decarboxylating), EC 1.11.1.21, 1.11.1.7, 1.13.12.9
   O2 + L-Phenylalanine -> H2O + CO2 + 2-Phenylacetamide  (cytosol)

11. 2-phenylacetamide amidohydrolase, EC 3.5.1.4
   2-Phenylacetamide + H2O + H+ <-> NH3 + PACT  (cytosol)
   Genes: lagg:B0E33_10030 or vei:Veis_0353

12. Phenylacetate-Coa Ligase, EC 6.2.1.30
   PACT + ATP + CoA -> PPi + AMP + 2 H+ + Phenylacetyl-CoA  (cytosol)
   Genes: dba:Dbac_1405 or dwd:DSCW_47150 or sfu:Sfum_1315 or dalk:DSCA_28400